One subsystem of Path2Models BMID000000140599, a genome-scale metabolic model of Deinococcus geothermalis (strain DSM 11300): 6 reactions.
The model assigns no subsystems; reactions are grouped by the KEGG pathway of their KEGG reaction, so a group may be only a fragment of its pathway. Arrows are two-way because the pipeline did not curate directions.

- H2O + 3-Hydroxy-5,9,17-trioxo-4,5:9,10-disecoandrosta-1(10),2-dien-4-oate ⇌ H(+) + 2-Hydroxy-cis-hex-2,4-dienoate + 9,17-dioxo-1,2,3,4,10,19-hexanorandrostan-5-oate in the intracellular. 4,5:9,10-diseco-3-hydroxy-5,9,17-trioxoandrosta-1(10),2-diene-4-oate hydrolase ( (2Z,4Z)-2-hydroxyhexa-2,4-dienoate-forming) (EC 3.7.1.17), no gene assigned. KEGG R09883.
- H(+) + 3-Hydroxy-5,9,17-trioxo-4,5:9,10-disecoandrosta-1(10),2-dien-4-oate ⇌ 3,4-dihydroxy-9,10-secoandrosta-1,3,5(10)-triene-9,17-dione + dioxygen in the intracellular. 3,4-Dihydroxy-9,10-secoandrosta-1,3,5(10)-triene-9,17-dione:oxygen 4,5-oxidoreductase (decyclizing) (EC 1.13.11.25), no gene assigned. KEGG R04597.
- H(+) + H2O + 3,4-dihydroxy-9,10-secoandrosta-1,3,5(10)-triene-9,17-dione + flavin mononucleotide ⇌ FMNH2 + dioxygen + 3-hydroxy-9,10-secoandrosta-1,3,5(10)-triene-9,17-dione in the intracellular. 3-hydroxy-9,10-secoandrosta-1,3,5(10)-triene-9,17-dione,FMNH2:oxygen oxidoreductase (EC 1.14.14.12), no gene assigned. KEGG R09819.
- 3-hydroxy-9,10-secoandrosta-1,3,5(10)-triene-9,17-dione ⇌ 9alpha-hydroxyandrosta-1,4-diene-3,17-dione in the intracellular. R09885, no gene assigned. KEGG R09885.
- H2O + 9alpha-hydroxyandrosta-1,4-diene-3,17-dione + NAD(+) ⇌ H(+) + NADH(2-) + androsta-1,4-diene-3,17-dione + dioxygen in the intracellular. androsta-1,4-diene-3,17-dione,NADH:oxygen oxidoreductase (9alpha-hydroxylating) (EC 1.14.13.142), no gene assigned. KEGG R09860.
- androstenedione + an oxidized electron acceptor ⇌ AH2 + androsta-1,4-diene-3,17-dione in the intracellular. androstenedione:acceptor Delta1-oxidoreductase (EC 1.3.99.4), no gene assigned. KEGG R09884.

Subsystem: Steroid degradation